A KEGG organism pathway
Organism: Calothrix sp. PCC 7507 (Prokaryotes > Bacteria > Cyanobacteriota > Calothrix)
Derived from the reference map by orthology, which does not show that the pathway is active here.

Reactions
* 5-Fluoromuconolactone => 2-Maleylacetate. 5-Fluoromuconolactone + H2O <=> 2-Maleylacetate + Hydrofluoric acid (R08120, EC 3.1.1.45). Catalysed by carboxymethylenebutenolidase: Cal7507_2320, Cal7507_4854, Cal7507_5085.
* 4-Fluoromuconolactone => 2-Maleylacetate. 4-Fluoromuconolactone + H2O <=> 2-Maleylacetate + Hydrofluoric acid (R08121, EC 3.1.1.45). Catalysed by carboxymethylenebutenolidase: Cal7507_2320, Cal7507_4854, Cal7507_5085.

Name of this pathway: Fluorobenzoate degradation - Calothrix sp. PCC 7507
KEGG pathway calo00364
Class: Metabolism > Xenobiotics biodegradation and metabolism
